Cardiolipin Biosynthesis CL(i-12:0/a-13:0/i-17:0/i-22:0)[rac] (SMP0589308)

Organism: Rattus norvegicus
Category: Metabolite Pathway / Metabolic
Propagated by homology from SMP0357175

Summary:
Cardiolipin (CL) is an important component of the inner mitochondrial membrane where it constitutes about 20% of the total lipid composition. It is essential for the optimal function of numerous enzymes that are involved in mitochondrial energy metabolism (Wikipedia). Cardiolipin biosynthesis occurs mainly in the mitochondria, but there also exists an alternative synthesis route for CDP-diacylglycerol that takes place in the endoplasmic reticulum. This second route may supplement this pathway. All membrane-localized enzymes are coloured dark green in the image. First, dihydroxyacetone phosphate (or glycerone phosphate) from glycolysis is used by the cytosolic enzyme glycerol-3-phosphate dehydrogenase [NAD(+)] to synthesize sn-glycerol 3-phosphate. Second, the mitochondrial outer membrane enzyme glycerol-3-phosphate acyltransferase esterifies an acyl-group to the sn-1 position of sn-glycerol 3-phosphate to form 1-acyl-sn-glycerol 3-phosphate (lysophosphatidic acid or LPA). Third, the enzyme 1-acyl-sn-glycerol-3-phosphate acyltransferase converts LPA into phosphatidic acid (PA or 1,2-diacyl-sn-glycerol 3-phosphate) by esterifying an acyl-group to the sn-2 position of the glycerol backbone. PA is then transferred to the inner mitochondrial membrane to continue cardiolipin synthesis. Fourth, magnesium-dependent phosphatidate cytidylyltransferase catalyzes the conversion of PA into CDP-diacylglycerol. Fifth, CDP-diacylglycerol--glycerol-3-phosphate 3-phosphatidyltransferase synthesizes phosphatidylglycerophosphate (PGP). Sixth, phosphatidylglycerophosphatase and protein-tyrosine phosphatase dephosphorylates PGP to form phosphatidylglycerol (PG). Last, cardiolipin synthase catalyzes the synthesis of cardiolipin by transferring a phosphatidyl group from a second CDP-diacylglycerol to PG. It requires a divalent metal cation cofactor.

References:
PMID 15057822, PMID 22673903, PMID 15489334, PMID 15632090